One subsystem of Baa15703 (hariszaf/metabolic_toy_model), a genome-scale metabolic model of Bifidobacterium adolescentis ATCC 15703: 4 reactions and 2 genes.
The model file names no subsystems; reactions are grouped by the subsystem or pathway that their identifiers have in BiGG, VMH, KEGG or MetaCyc, so a group may be only a fragment of its pathway.

reaction | equation | compartment | EC | gene rule | PMID
ATP:riboflavin 5'-phosphotransferase | ATP + Riboflavin -> ADP + FMN + H+ | cytosol | 2.7.1.26 | ENSB:xsNLNXaeTv9Cgc4 | -
ATP:FMN adenylyltransferase | ATP + FMN -> PPi + FAD | cytosol | 2.7.7.2 | ENSB:xsNLNXaeTv9Cgc4 | -
2,5-Diamino-6-hydroxy-4-(5-phosphoribosylamino)-pyrimidine 2-aminohydrolase | H2O + H+ + 2,5-Diamino-6-(5'-phosphoribosylamino)-4-pyrimidineone -> NH3 + 5-Amino-6--5-phosphoribosylaminouracil | cytosol | 3.5.4.26 | ENSB:duHYTnmIJtzN5mb | -
2,5-diamino-6-ribitylamino-4(3H)-pyrimidinone 5'-phosphate deaminase | H2O + H+ + 2,5-diamino-6-ribitylamino-4(3H)-pyrimidinone 5'-phosphate -> NH3 + 5-Amino-6--5-phosphoribitylaminouracil | cytosol | 3.5.4.- | ENSB:duHYTnmIJtzN5mb | -

Subsystem: Riboflavin metabolism